Pathway: Protein export - Caulobacter vibrioides CB15
KEGG pathway ccr03060
Organism: Caulobacter vibrioides CB15 (Prokaryotes > Bacteria > Alphaproteobacteria > Caulobacter)
Projected from a reference pathway through KEGG orthologs, so not all of it need apply to this organism.
Class: Genetic Information Processing > Folding, sorting and degradation

[Genes]
  CC_1268: preprotein translocase SecY subunit [K03076]
  CC_3206: preprotein translocase, SecE subunit [K03073]
  CC_1719: hypothetical protein [K03075]
  CC_1991: protein-export membrane protein SecD [K03072]
  CC_1990: protein-export membrane protein SecF [K03074]
  CC_1992: preprotein translocase, YajC subunit [K03210]
  CC_0767: 60 kd inner-membrane protein [K03217]
  CC_3068: preprotein translocase, SecA subunit [K03070; EC 7.4.2.8]
  CC_3742: protein-export protein SecB, putative [K03071]
  CC_3653: signal recognition particle protein [K03106; EC 3.6.5.4]
  CC_3679: signal recognition particle-docking protein FtsY [K03110]
  CC_2003: conserved hypothetical protein [K03116]
  CC_2002: hypothetical protein [K03117]
  CC_2001: MttB family protein [K03118]
  CC_1559: signal peptidase I [K03100; EC 3.4.21.89]
  CC_2150: signal peptidase I [K03100; EC 3.4.21.89]
  CC_0700: lipoprotein signal peptidase [K03101; EC 3.4.23.36]
